One subsystem of AGORA2 Enterococcus faecalis B4018, a genome-scale metabolic model of Enterococcus faecalis B4018, version 2.01: 11 reactions and 16 genes.

1. S-adenosylhomocysteine nucleosidase reversible, EC 3.2.2.9
   S-Adenosyl-L-homocysteine + H2O ⇌ Adenine + S-Ribosyl-L-homocysteine  (cytosol)
   Genes: SQ7_RS15610 and SQ7_RS15610

2. S-ribosylhomocysteine cleavage enzyme, EC 4.4.1.21
   S-Ribosyl-L-homocysteine → 4,5-dihydroxy-2,3-pentanedione + L-homocysteine  (cytosol)
   Genes: SQ7_RS08810

3. Cystathionine Beta-Synthase, EC 4.2.1.22
   L-homocysteine + L-serine → L-cystathionine + H2O  (cytosol)
   Genes: 1157400.3.1574_5.peg or 1157400.3.283_8.peg

4. Cystathionine G-Lyase, EC 4.4.1.1
   L-cystathionine + H2O → 2-Oxobutanoate + L-cysteine + Ammonium  (cytosol)
   Genes: SQ7_RS19185

5. Cysteine Desulfhydrase, EC 4.4.1.1
   L-cysteine + H2O → Hydrogen sulfide + Ammonium + Pyruvate  (cytosol)
   Genes: SQ7_RS19185 or (SQ7_RS18785 or SQ7_RS16565)

6. cysteine synthase, EC 2.5.1.47
   O-Acetyl-L-serine + Hydrogen sulfide → Acetate + L-cysteine + H+  (cytosol)
   Genes: 1157400.3.1574_5.peg or 1157400.3.283_8.peg

7. cysteine synthase (Thiosulfate), EC 2.5.1.47
   O-Acetyl-L-serine + Reduced thioredoxin + thiosulfate(2-) ⇌ Acetate + L-cysteine + H+ + Sulfite + Oxidized thioredoxin  (cytosol)
   Genes: SQ7_RS10760

8. L-methionine-S-oxide reductase, reversible, EC 1.8.4.13, 1.8.4.14
   L-Methionine Sulfoxide + Reduced thioredoxin ⇌ H2O + L-methionine + Oxidized thioredoxin  (cytosol)
   Genes: SQ7_RS11215

9. Methionine Adenosyltransferase, EC 2.5.1.6
   ATP + H2O + L-methionine → S-Adenosyl-L-methionine + phosphate + Diphosphate  (cytosol)
   Genes: SQ7_RS06830

10. Serine acetyltransferase (EC 2.3.1.30)
   Acetyl-CoA + L-serine → O-Acetyl-L-serine + CoA  (cytosol)
   Genes: 1157400.3.1142_3.peg or 1157400.3.86_1.peg

11. L-Serine Ammonia-Lyase Ec:4.3.1.17
   L-serine → Ammonium + Pyruvate  (cytosol)
   Genes: (SQ7_RS15730 or SQ7_RS04590) and (SQ7_RS15725 or SQ7_RS04585)

Genes: SQ7_RS15610, SQ7_RS19185, SQ7_RS18785, SQ7_RS16565, 1157400.3.1574_5.peg, 1157400.3.283_8.peg, SQ7_RS10760, SQ7_RS06830, SQ7_RS11215, SQ7_RS08810, 1157400.3.1142_3.peg, 1157400.3.86_1.peg, SQ7_RS15730, SQ7_RS04590, SQ7_RS15725, SQ7_RS04585

Subsystem: Methionine and cysteine metabolism